Eicosanoid metabolism in Homo sapiens
Subsystem of ecModel (SysBioChalmers/EnzymeConstrained_humanModels), a genome-scale metabolic model of Homo sapiens. It holds 100 reactions and 18 genes.

reaction | equation | compartment | EC | gene rule | PMID
RE3434C: Leukotriene-B4 20-Monooxygenase | 10,11-dihydro-12-epi-LTB4 + H+ + NADPH + O2 => 20-OH-10,11-dihydro-LTB4 + H2O + NADP+ | cytosol | 1.14.13.30 | - | -
HMR_8557No1: (No1) | arachidonate [cytosol] + H+ [cytosol] + NADPH [cytosol] + 2 O2 [cytosol] + 5.2659e-08 prot_P23219 [extracellular] => H2O [cytosol] + NADP+ [cytosol] + prostaglandin H2 [cytosol] | several | - | PTGS1 | -
HMR_8558No1: (No1) | arachidonate [endoplasmic reticulum] + H+ [endoplasmic reticulum] + NADPH [endoplasmic reticulum] + 2 O2 [endoplasmic reticulum] + 5.2659e-08 prot_P23219 [extracellular] => H2O [endoplasmic reticulum] + NADP+ [endoplasmic reticulum] + prostaglandin H2 [endoplasmic reticulum] | several | - | PTGS1 | -
arm_HMR_8560_REV: (reversible) (arm) | prostaglandin H2 => pmet_HMR_8560_REV | endoplasmic reticulum | - | PTGES3 or PTGES2 or PTGES | -
HMR_8560_REVNo1: (reversible) (No1) | 5.5556e-06 prot_Q15185 [extracellular] + pmet_HMR_8560_REV [endoplasmic reticulum] => prostaglandin E2 [endoplasmic reticulum] | several | - | PTGES3 | -
arm_HMR_8560: (arm) | prostaglandin E2 => pmet_HMR_8560 | endoplasmic reticulum | - | PTGES3 or PTGES2 or PTGES | -
HMR_8560No1: (No1) | 3.7037e-06 prot_Q15185 [extracellular] + pmet_HMR_8560 [endoplasmic reticulum] => prostaglandin H2 [endoplasmic reticulum] | several | - | PTGES3 | -
HMR_8560No2: (No2) | 3.7037e-06 prot_Q9H7Z7 [extracellular] + pmet_HMR_8560 [endoplasmic reticulum] => prostaglandin H2 [endoplasmic reticulum] | several | - | PTGES2 | -
HMR_8560No3: (No3) | 3.7037e-06 prot_O14684 [extracellular] + pmet_HMR_8560 [endoplasmic reticulum] => prostaglandin H2 [endoplasmic reticulum] | several | - | PTGES | -
HMR_8560_REVNo2: (reversible) (No2) | 5.5556e-06 prot_Q9H7Z7 [extracellular] + pmet_HMR_8560_REV [endoplasmic reticulum] => prostaglandin E2 [endoplasmic reticulum] | several | - | PTGES2 | -
HMR_8560_REVNo3: (reversible) (No3) | 5.5556e-06 prot_O14684 [extracellular] + pmet_HMR_8560_REV [endoplasmic reticulum] => prostaglandin E2 [endoplasmic reticulum] | several | - | PTGES | -
arm_RE3580X: Acyl Coenzyme A Oxidase (arm) | O2 + omega-COOH-dinor-LTE4-CoA => pmet_RE3580X | peroxisome | - | ACAA1 or ACOX3 or ACOX1 or ACOX2 | -
RE3580XNo1: Acyl Coenzyme A Oxidase (No1) | 1.8769e-05 prot_P09110 [extracellular] + pmet_RE3580X [peroxisome] => 18-COOH-(16E)-dinor-LTE5-CoA [peroxisome] + H2O2 [peroxisome] | several | - | ACAA1 | -
RE3580XNo2: Acyl Coenzyme A Oxidase (No2) | 12.8601 prot_O15254 [extracellular] + pmet_RE3580X [peroxisome] => 18-COOH-(16E)-dinor-LTE5-CoA [peroxisome] + H2O2 [peroxisome] | several | - | ACOX3 | -
RE3580XNo3: Acyl Coenzyme A Oxidase (No3) | 12.8601 prot_Q15067 [extracellular] + pmet_RE3580X [peroxisome] => 18-COOH-(16E)-dinor-LTE5-CoA [peroxisome] + H2O2 [peroxisome] | several | - | ACOX1 | -
RE3580XNo4: Acyl Coenzyme A Oxidase (No4) | 6.797e-06 prot_Q99424 [extracellular] + pmet_RE3580X [peroxisome] => 18-COOH-(16E)-dinor-LTE5-CoA [peroxisome] + H2O2 [peroxisome] | several | - | ACOX2 | -
HMR_8552 | H2O + LTD4 => glycine + leukotriene E4 | cytosol | - | - | -
HMR_8552_REV: (reversible) | glycine + leukotriene E4 => H2O + LTD4 | cytosol | - | - | -
arm_HMR_8546: (arm) | (13E)-11alpha-hydroxy-9,15-dioxoprost-13-enoate + H+ + NADPH => pmet_HMR_8546 | cytosol | - | DHRS4 or CBR1 or CBR3 | -
HMR_8546No1: (No1) | 1.5518e-06 prot_Q9BTZ2 [extracellular] + pmet_HMR_8546 [cytosol] => NADP+ [cytosol] + prostaglandin E1 [cytosol] | several | - | DHRS4 | -
arm_HMR_8546_REV: (reversible) (arm) | NADP+ + prostaglandin E1 => pmet_HMR_8546_REV | cytosol | - | DHRS4 or CBR1 or CBR3 | -
HMR_8546_REVNo1: (reversible) (No1) | 1.1431e-06 prot_Q9BTZ2 [extracellular] + pmet_HMR_8546_REV [cytosol] => (13E)-11alpha-hydroxy-9,15-dioxoprost-13-enoate [cytosol] + H+ [cytosol] + NADPH [cytosol] | several | - | DHRS4 | -
HMR_8546_REVNo2: (reversible) (No2) | 1.1431e-06 prot_P16152 [extracellular] + pmet_HMR_8546_REV [cytosol] => (13E)-11alpha-hydroxy-9,15-dioxoprost-13-enoate [cytosol] + H+ [cytosol] + NADPH [cytosol] | several | - | CBR1 | -
HMR_8546_REVNo3: (reversible) (No3) | 1.1431e-06 prot_O75828 [extracellular] + pmet_HMR_8546_REV [cytosol] => (13E)-11alpha-hydroxy-9,15-dioxoprost-13-enoate [cytosol] + H+ [cytosol] + NADPH [cytosol] | several | - | CBR3 | -
HMR_8546No2: (No2) | 1.5518e-06 prot_P16152 [extracellular] + pmet_HMR_8546 [cytosol] => NADP+ [cytosol] + prostaglandin E1 [cytosol] | several | - | CBR1 | -
HMR_8546No3: (No3) | 1.5518e-06 prot_O75828 [extracellular] + pmet_HMR_8546 [cytosol] => NADP+ [cytosol] + prostaglandin E1 [cytosol] | several | - | CBR3 | -
arm_HMR_8548: (arm) | H2O + leukotriene C4 => pmet_HMR_8548 | endoplasmic reticulum | - | GGT1 or GGT7 | -
HMR_8548No1: (No1) | 2.4155e-07 prot_P19440 [extracellular] + pmet_HMR_8548 [endoplasmic reticulum] => glutamate [endoplasmic reticulum] + LTD4 [endoplasmic reticulum] | several | - | GGT1 | -
arm_HMR_8548_REV: (reversible) (arm) | glutamate + LTD4 => pmet_HMR_8548_REV | endoplasmic reticulum | - | GGT1 or GGT7 | -
HMR_8548_REVNo1: (reversible) (No1) | 2.4155e-07 prot_P19440 [extracellular] + pmet_HMR_8548_REV [endoplasmic reticulum] => H2O [endoplasmic reticulum] + leukotriene C4 [endoplasmic reticulum] | several | - | GGT1 | -
HMR_8548_REVNo2: (reversible) (No2) | 2.4155e-07 prot_Q9UJ14 [extracellular] + pmet_HMR_8548_REV [endoplasmic reticulum] => H2O [endoplasmic reticulum] + leukotriene C4 [endoplasmic reticulum] | several | - | GGT7 | -
HMR_8548No2: (No2) | 2.4155e-07 prot_Q9UJ14 [extracellular] + pmet_HMR_8548 [endoplasmic reticulum] => glutamate [endoplasmic reticulum] + LTD4 [endoplasmic reticulum] | several | - | GGT7 | -
arm_RE3335M: Long-Chain-Fatty-Acid- Coenzyme A Ligase (arm) | 6,7-dihydro-5-oxo-12-epi-LTB4 + ATP + CoA => pmet_RE3335M | mitochondria | - | ACSL4 or ACSL3 or ACSL1 or ACSL5 | -
RE3335MNo1: Long-Chain-Fatty-Acid- Coenzyme A Ligase (No1) | 0.0095785 prot_O60488 [extracellular] + pmet_RE3335M [mitochondria] => 5-oxo-12(R)-hydroxy-eicosa-(8E,10E,14Z)-trienoyl-CoA [mitochondria] + AMP [mitochondria] + PPi [mitochondria] | several | - | ACSL4 | -
arm_RE3335M_REV: Long-Chain-Fatty-Acid- Coenzyme A Ligase (reversible) (arm) | 5-oxo-12(R)-hydroxy-eicosa-(8E,10E,14Z)-trienoyl-CoA + AMP + PPi => pmet_RE3335M_REV | mitochondria | - | ACSL4 or ACSL3 or ACSL1 or ACSL5 | -
RE3335M_REVNo1: Long-Chain-Fatty-Acid- Coenzyme A Ligase (reversible) (No1) | 0.00023148 prot_O60488 [extracellular] + pmet_RE3335M_REV [mitochondria] => 6,7-dihydro-5-oxo-12-epi-LTB4 [mitochondria] + ATP [mitochondria] + CoA [mitochondria] | several | - | ACSL4 | -
RE3335M_REVNo2: Long-Chain-Fatty-Acid- Coenzyme A Ligase (reversible) (No2) | 0.00023148 prot_O95573 [extracellular] + pmet_RE3335M_REV [mitochondria] => 6,7-dihydro-5-oxo-12-epi-LTB4 [mitochondria] + ATP [mitochondria] + CoA [mitochondria] | several | - | ACSL3 | -
RE3335M_REVNo3: Long-Chain-Fatty-Acid- Coenzyme A Ligase (reversible) (No3) | 0.00023148 prot_P33121 [extracellular] + pmet_RE3335M_REV [mitochondria] => 6,7-dihydro-5-oxo-12-epi-LTB4 [mitochondria] + ATP [mitochondria] + CoA [mitochondria] | several | - | ACSL1 | -
RE3335M_REVNo4: Long-Chain-Fatty-Acid- Coenzyme A Ligase (reversible) (No4) | 0.00023148 prot_Q9ULC5 [extracellular] + pmet_RE3335M_REV [mitochondria] => 6,7-dihydro-5-oxo-12-epi-LTB4 [mitochondria] + ATP [mitochondria] + CoA [mitochondria] | several | - | ACSL5 | -
RE3335MNo2: Long-Chain-Fatty-Acid- Coenzyme A Ligase (No2) | 0.0095785 prot_O95573 [extracellular] + pmet_RE3335M [mitochondria] => 5-oxo-12(R)-hydroxy-eicosa-(8E,10E,14Z)-trienoyl-CoA [mitochondria] + AMP [mitochondria] + PPi [mitochondria] | several | - | ACSL3 | -
RE3335MNo3: Long-Chain-Fatty-Acid- Coenzyme A Ligase (No3) | 0.0095785 prot_P33121 [extracellular] + pmet_RE3335M [mitochondria] => 5-oxo-12(R)-hydroxy-eicosa-(8E,10E,14Z)-trienoyl-CoA [mitochondria] + AMP [mitochondria] + PPi [mitochondria] | several | - | ACSL1 | -
RE3335MNo4: Long-Chain-Fatty-Acid- Coenzyme A Ligase (No4) | 0.0095785 prot_Q9ULC5 [extracellular] + pmet_RE3335M [mitochondria] => 5-oxo-12(R)-hydroxy-eicosa-(8E,10E,14Z)-trienoyl-CoA [mitochondria] + AMP [mitochondria] + PPi [mitochondria] | several | - | ACSL5 | -
arm_RE3335R: Long-Chain-Fatty-Acid- Coenzyme A Ligase (arm) | 6,7-dihydro-5-oxo-12-epi-LTB4 + ATP + CoA => pmet_RE3335R | endoplasmic reticulum | - | ACSL4 or ACSL3 or SLC27A2 or ACSL1 or ACSL5 | -
RE3335RNo1: Long-Chain-Fatty-Acid- Coenzyme A Ligase (No1) | 0.0095785 prot_O60488 [extracellular] + pmet_RE3335R [endoplasmic reticulum] => 5-oxo-12(R)-hydroxy-eicosa-(8E,10E,14Z)-trienoyl-CoA [endoplasmic reticulum] + AMP [endoplasmic reticulum] + PPi [endoplasmic reticulum] | several | - | ACSL4 | -
arm_RE3335R_REV: Long-Chain-Fatty-Acid- Coenzyme A Ligase (reversible) (arm) | 5-oxo-12(R)-hydroxy-eicosa-(8E,10E,14Z)-trienoyl-CoA + AMP + PPi => pmet_RE3335R_REV | endoplasmic reticulum | - | ACSL4 or ACSL3 or SLC27A2 or ACSL1 or ACSL5 | -
RE3335R_REVNo1: Long-Chain-Fatty-Acid- Coenzyme A Ligase (reversible) (No1) | 0.00023148 prot_O60488 [extracellular] + pmet_RE3335R_REV [endoplasmic reticulum] => 6,7-dihydro-5-oxo-12-epi-LTB4 [endoplasmic reticulum] + ATP [endoplasmic reticulum] + CoA [endoplasmic reticulum] | several | - | ACSL4 | -
RE3335R_REVNo2: Long-Chain-Fatty-Acid- Coenzyme A Ligase (reversible) (No2) | 0.00023148 prot_O95573 [extracellular] + pmet_RE3335R_REV [endoplasmic reticulum] => 6,7-dihydro-5-oxo-12-epi-LTB4 [endoplasmic reticulum] + ATP [endoplasmic reticulum] + CoA [endoplasmic reticulum] | several | - | ACSL3 | -
RE3335R_REVNo3: Long-Chain-Fatty-Acid- Coenzyme A Ligase (reversible) (No3) | 0.00023148 prot_O14975 [extracellular] + pmet_RE3335R_REV [endoplasmic reticulum] => 6,7-dihydro-5-oxo-12-epi-LTB4 [endoplasmic reticulum] + ATP [endoplasmic reticulum] + CoA [endoplasmic reticulum] | several | - | SLC27A2 | -
RE3335R_REVNo4: Long-Chain-Fatty-Acid- Coenzyme A Ligase (reversible) (No4) | 0.00023148 prot_P33121 [extracellular] + pmet_RE3335R_REV [endoplasmic reticulum] => 6,7-dihydro-5-oxo-12-epi-LTB4 [endoplasmic reticulum] + ATP [endoplasmic reticulum] + CoA [endoplasmic reticulum] | several | - | ACSL1 | -
RE3335R_REVNo5: Long-Chain-Fatty-Acid- Coenzyme A Ligase (reversible) (No5) | 0.00023148 prot_Q9ULC5 [extracellular] + pmet_RE3335R_REV [endoplasmic reticulum] => 6,7-dihydro-5-oxo-12-epi-LTB4 [endoplasmic reticulum] + ATP [endoplasmic reticulum] + CoA [endoplasmic reticulum] | several | - | ACSL5 | -
RE3335RNo2: Long-Chain-Fatty-Acid- Coenzyme A Ligase (No2) | 0.0095785 prot_O95573 [extracellular] + pmet_RE3335R [endoplasmic reticulum] => 5-oxo-12(R)-hydroxy-eicosa-(8E,10E,14Z)-trienoyl-CoA [endoplasmic reticulum] + AMP [endoplasmic reticulum] + PPi [endoplasmic reticulum] | several | - | ACSL3 | -
RE3335RNo3: Long-Chain-Fatty-Acid- Coenzyme A Ligase (No3) | 0.0095785 prot_O14975 [extracellular] + pmet_RE3335R [endoplasmic reticulum] => 5-oxo-12(R)-hydroxy-eicosa-(8E,10E,14Z)-trienoyl-CoA [endoplasmic reticulum] + AMP [endoplasmic reticulum] + PPi [endoplasmic reticulum] | several | - | SLC27A2 | -
RE3335RNo4: Long-Chain-Fatty-Acid- Coenzyme A Ligase (No4) | 0.0095785 prot_P33121 [extracellular] + pmet_RE3335R [endoplasmic reticulum] => 5-oxo-12(R)-hydroxy-eicosa-(8E,10E,14Z)-trienoyl-CoA [endoplasmic reticulum] + AMP [endoplasmic reticulum] + PPi [endoplasmic reticulum] | several | - | ACSL1 | -
RE3335RNo5: Long-Chain-Fatty-Acid- Coenzyme A Ligase (No5) | 0.0095785 prot_Q9ULC5 [extracellular] + pmet_RE3335R [endoplasmic reticulum] => 5-oxo-12(R)-hydroxy-eicosa-(8E,10E,14Z)-trienoyl-CoA [endoplasmic reticulum] + AMP [endoplasmic reticulum] + PPi [endoplasmic reticulum] | several | - | ACSL5 | -
arm_RE3335X: Long-Chain-Fatty-Acid- Coenzyme A Ligase (arm) | 6,7-dihydro-5-oxo-12-epi-LTB4 + ATP + CoA => pmet_RE3335X | peroxisome | - | ACSL4 or ACSL3 or SLC27A2 or ACSL1 or ACSL5 | -
RE3335XNo1: Long-Chain-Fatty-Acid- Coenzyme A Ligase (No1) | 0.0095785 prot_O60488 [extracellular] + pmet_RE3335X [peroxisome] => 5-oxo-12(R)-hydroxy-eicosa-(8E,10E,14Z)-trienoyl-CoA [peroxisome] + AMP [peroxisome] + PPi [peroxisome] | several | - | ACSL4 | -
arm_RE3335X_REV: Long-Chain-Fatty-Acid- Coenzyme A Ligase (reversible) (arm) | 5-oxo-12(R)-hydroxy-eicosa-(8E,10E,14Z)-trienoyl-CoA + AMP + PPi => pmet_RE3335X_REV | peroxisome | - | ACSL4 or ACSL3 or SLC27A2 or ACSL1 or ACSL5 | -
RE3335X_REVNo1: Long-Chain-Fatty-Acid- Coenzyme A Ligase (reversible) (No1) | 0.00023148 prot_O60488 [extracellular] + pmet_RE3335X_REV [peroxisome] => 6,7-dihydro-5-oxo-12-epi-LTB4 [peroxisome] + ATP [peroxisome] + CoA [peroxisome] | several | - | ACSL4 | -
RE3335X_REVNo2: Long-Chain-Fatty-Acid- Coenzyme A Ligase (reversible) (No2) | 0.00023148 prot_O95573 [extracellular] + pmet_RE3335X_REV [peroxisome] => 6,7-dihydro-5-oxo-12-epi-LTB4 [peroxisome] + ATP [peroxisome] + CoA [peroxisome] | several | - | ACSL3 | -
RE3335X_REVNo3: Long-Chain-Fatty-Acid- Coenzyme A Ligase (reversible) (No3) | 0.00023148 prot_O14975 [extracellular] + pmet_RE3335X_REV [peroxisome] => 6,7-dihydro-5-oxo-12-epi-LTB4 [peroxisome] + ATP [peroxisome] + CoA [peroxisome] | several | - | SLC27A2 | -
RE3335X_REVNo4: Long-Chain-Fatty-Acid- Coenzyme A Ligase (reversible) (No4) | 0.00023148 prot_P33121 [extracellular] + pmet_RE3335X_REV [peroxisome] => 6,7-dihydro-5-oxo-12-epi-LTB4 [peroxisome] + ATP [peroxisome] + CoA [peroxisome] | several | - | ACSL1 | -
RE3335X_REVNo5: Long-Chain-Fatty-Acid- Coenzyme A Ligase (reversible) (No5) | 0.00023148 prot_Q9ULC5 [extracellular] + pmet_RE3335X_REV [peroxisome] => 6,7-dihydro-5-oxo-12-epi-LTB4 [peroxisome] + ATP [peroxisome] + CoA [peroxisome] | several | - | ACSL5 | -
RE3335XNo2: Long-Chain-Fatty-Acid- Coenzyme A Ligase (No2) | 0.0095785 prot_O95573 [extracellular] + pmet_RE3335X [peroxisome] => 5-oxo-12(R)-hydroxy-eicosa-(8E,10E,14Z)-trienoyl-CoA [peroxisome] + AMP [peroxisome] + PPi [peroxisome] | several | - | ACSL3 | -
RE3335XNo3: Long-Chain-Fatty-Acid- Coenzyme A Ligase (No3) | 0.0095785 prot_O14975 [extracellular] + pmet_RE3335X [peroxisome] => 5-oxo-12(R)-hydroxy-eicosa-(8E,10E,14Z)-trienoyl-CoA [peroxisome] + AMP [peroxisome] + PPi [peroxisome] | several | - | SLC27A2 | -
RE3335XNo4: Long-Chain-Fatty-Acid- Coenzyme A Ligase (No4) | 0.0095785 prot_P33121 [extracellular] + pmet_RE3335X [peroxisome] => 5-oxo-12(R)-hydroxy-eicosa-(8E,10E,14Z)-trienoyl-CoA [peroxisome] + AMP [peroxisome] + PPi [peroxisome] | several | - | ACSL1 | -
RE3335XNo5: Long-Chain-Fatty-Acid- Coenzyme A Ligase (No5) | 0.0095785 prot_Q9ULC5 [extracellular] + pmet_RE3335X [peroxisome] => 5-oxo-12(R)-hydroxy-eicosa-(8E,10E,14Z)-trienoyl-CoA [peroxisome] + AMP [peroxisome] + PPi [peroxisome] | several | - | ACSL5 | -
arm_RE3446M: Long-Chain-Fatty-Acid- Coenzyme A Ligase (arm) | 10,11-dihydro-12-epi-LTB4 + ATP + CoA => pmet_RE3446M | mitochondria | - | ACSL4 or ACSL3 or ACSL1 or ACSL5 | -
RE3446MNo1: Long-Chain-Fatty-Acid- Coenzyme A Ligase (No1) | 0.0095785 prot_O60488 [extracellular] + pmet_RE3446M [mitochondria] => 10,11-dihydro-LTB4-CoA [mitochondria] + AMP [mitochondria] + PPi [mitochondria] | several | - | ACSL4 | -
arm_RE3446M_REV: Long-Chain-Fatty-Acid- Coenzyme A Ligase (reversible) (arm) | 10,11-dihydro-LTB4-CoA + AMP + PPi => pmet_RE3446M_REV | mitochondria | - | ACSL4 or ACSL3 or ACSL1 or ACSL5 | -
RE3446M_REVNo1: Long-Chain-Fatty-Acid- Coenzyme A Ligase (reversible) (No1) | 0.00023148 prot_O60488 [extracellular] + pmet_RE3446M_REV [mitochondria] => 10,11-dihydro-12-epi-LTB4 [mitochondria] + ATP [mitochondria] + CoA [mitochondria] | several | - | ACSL4 | -
RE3446M_REVNo2: Long-Chain-Fatty-Acid- Coenzyme A Ligase (reversible) (No2) | 0.00023148 prot_O95573 [extracellular] + pmet_RE3446M_REV [mitochondria] => 10,11-dihydro-12-epi-LTB4 [mitochondria] + ATP [mitochondria] + CoA [mitochondria] | several | - | ACSL3 | -
RE3446M_REVNo3: Long-Chain-Fatty-Acid- Coenzyme A Ligase (reversible) (No3) | 0.00023148 prot_P33121 [extracellular] + pmet_RE3446M_REV [mitochondria] => 10,11-dihydro-12-epi-LTB4 [mitochondria] + ATP [mitochondria] + CoA [mitochondria] | several | - | ACSL1 | -
RE3446M_REVNo4: Long-Chain-Fatty-Acid- Coenzyme A Ligase (reversible) (No4) | 0.00023148 prot_Q9ULC5 [extracellular] + pmet_RE3446M_REV [mitochondria] => 10,11-dihydro-12-epi-LTB4 [mitochondria] + ATP [mitochondria] + CoA [mitochondria] | several | - | ACSL5 | -
RE3446MNo2: Long-Chain-Fatty-Acid- Coenzyme A Ligase (No2) | 0.0095785 prot_O95573 [extracellular] + pmet_RE3446M [mitochondria] => 10,11-dihydro-LTB4-CoA [mitochondria] + AMP [mitochondria] + PPi [mitochondria] | several | - | ACSL3 | -
RE3446MNo3: Long-Chain-Fatty-Acid- Coenzyme A Ligase (No3) | 0.0095785 prot_P33121 [extracellular] + pmet_RE3446M [mitochondria] => 10,11-dihydro-LTB4-CoA [mitochondria] + AMP [mitochondria] + PPi [mitochondria] | several | - | ACSL1 | -
RE3446MNo4: Long-Chain-Fatty-Acid- Coenzyme A Ligase (No4) | 0.0095785 prot_Q9ULC5 [extracellular] + pmet_RE3446M [mitochondria] => 10,11-dihydro-LTB4-CoA [mitochondria] + AMP [mitochondria] + PPi [mitochondria] | several | - | ACSL5 | -
arm_RE3446R: Long-Chain-Fatty-Acid- Coenzyme A Ligase (arm) | ATP + CoA + 10,11-dihydro-12-epi-LTB4 => pmet_RE3446R | endoplasmic reticulum | - | ACSL4 or ACSL3 or SLC27A2 or ACSL1 or ACSL5 | -
RE3446RNo1: Long-Chain-Fatty-Acid- Coenzyme A Ligase (No1) | 0.0095785 prot_O60488 [extracellular] + pmet_RE3446R [endoplasmic reticulum] => 10,11-dihydro-LTB4-CoA [endoplasmic reticulum] + AMP [endoplasmic reticulum] + PPi [endoplasmic reticulum] | several | - | ACSL4 | -
arm_RE3446R_REV: Long-Chain-Fatty-Acid- Coenzyme A Ligase (reversible) (arm) | 10,11-dihydro-LTB4-CoA + AMP + PPi => pmet_RE3446R_REV | endoplasmic reticulum | - | ACSL4 or ACSL3 or SLC27A2 or ACSL1 or ACSL5 | -
RE3446R_REVNo1: Long-Chain-Fatty-Acid- Coenzyme A Ligase (reversible) (No1) | 0.00023148 prot_O60488 [extracellular] + pmet_RE3446R_REV [endoplasmic reticulum] => ATP [endoplasmic reticulum] + CoA [endoplasmic reticulum] + 10,11-dihydro-12-epi-LTB4 [endoplasmic reticulum] | several | - | ACSL4 | -
RE3446R_REVNo2: Long-Chain-Fatty-Acid- Coenzyme A Ligase (reversible) (No2) | 0.00023148 prot_O95573 [extracellular] + pmet_RE3446R_REV [endoplasmic reticulum] => ATP [endoplasmic reticulum] + CoA [endoplasmic reticulum] + 10,11-dihydro-12-epi-LTB4 [endoplasmic reticulum] | several | - | ACSL3 | -
RE3446R_REVNo3: Long-Chain-Fatty-Acid- Coenzyme A Ligase (reversible) (No3) | 0.00023148 prot_O14975 [extracellular] + pmet_RE3446R_REV [endoplasmic reticulum] => ATP [endoplasmic reticulum] + CoA [endoplasmic reticulum] + 10,11-dihydro-12-epi-LTB4 [endoplasmic reticulum] | several | - | SLC27A2 | -
RE3446R_REVNo4: Long-Chain-Fatty-Acid- Coenzyme A Ligase (reversible) (No4) | 0.00023148 prot_P33121 [extracellular] + pmet_RE3446R_REV [endoplasmic reticulum] => ATP [endoplasmic reticulum] + CoA [endoplasmic reticulum] + 10,11-dihydro-12-epi-LTB4 [endoplasmic reticulum] | several | - | ACSL1 | -
RE3446R_REVNo5: Long-Chain-Fatty-Acid- Coenzyme A Ligase (reversible) (No5) | 0.00023148 prot_Q9ULC5 [extracellular] + pmet_RE3446R_REV [endoplasmic reticulum] => ATP [endoplasmic reticulum] + CoA [endoplasmic reticulum] + 10,11-dihydro-12-epi-LTB4 [endoplasmic reticulum] | several | - | ACSL5 | -
RE3446RNo2: Long-Chain-Fatty-Acid- Coenzyme A Ligase (No2) | 0.0095785 prot_O95573 [extracellular] + pmet_RE3446R [endoplasmic reticulum] => 10,11-dihydro-LTB4-CoA [endoplasmic reticulum] + AMP [endoplasmic reticulum] + PPi [endoplasmic reticulum] | several | - | ACSL3 | -
RE3446RNo3: Long-Chain-Fatty-Acid- Coenzyme A Ligase (No3) | 0.0095785 prot_O14975 [extracellular] + pmet_RE3446R [endoplasmic reticulum] => 10,11-dihydro-LTB4-CoA [endoplasmic reticulum] + AMP [endoplasmic reticulum] + PPi [endoplasmic reticulum] | several | - | SLC27A2 | -
RE3446RNo4: Long-Chain-Fatty-Acid- Coenzyme A Ligase (No4) | 0.0095785 prot_P33121 [extracellular] + pmet_RE3446R [endoplasmic reticulum] => 10,11-dihydro-LTB4-CoA [endoplasmic reticulum] + AMP [endoplasmic reticulum] + PPi [endoplasmic reticulum] | several | - | ACSL1 | -
RE3446RNo5: Long-Chain-Fatty-Acid- Coenzyme A Ligase (No5) | 0.0095785 prot_Q9ULC5 [extracellular] + pmet_RE3446R [endoplasmic reticulum] => 10,11-dihydro-LTB4-CoA [endoplasmic reticulum] + AMP [endoplasmic reticulum] + PPi [endoplasmic reticulum] | several | - | ACSL5 | -
arm_RE3446X: Long-Chain-Fatty-Acid- Coenzyme A Ligase (arm) | 10,11-dihydro-12-epi-LTB4 + ATP + CoA => pmet_RE3446X | peroxisome | - | ACSL4 or ACSL3 or SLC27A2 or ACSL1 or ACSL5 | -
RE3446XNo1: Long-Chain-Fatty-Acid- Coenzyme A Ligase (No1) | 0.0095785 prot_O60488 [extracellular] + pmet_RE3446X [peroxisome] => 10,11-dihydro-LTB4-CoA [peroxisome] + AMP [peroxisome] + PPi [peroxisome] | several | - | ACSL4 | -
arm_RE3446X_REV: Long-Chain-Fatty-Acid- Coenzyme A Ligase (reversible) (arm) | 10,11-dihydro-LTB4-CoA + AMP + PPi => pmet_RE3446X_REV | peroxisome | - | ACSL4 or ACSL3 or SLC27A2 or ACSL1 or ACSL5 | -
RE3446X_REVNo1: Long-Chain-Fatty-Acid- Coenzyme A Ligase (reversible) (No1) | 0.00023148 prot_O60488 [extracellular] + pmet_RE3446X_REV [peroxisome] => 10,11-dihydro-12-epi-LTB4 [peroxisome] + ATP [peroxisome] + CoA [peroxisome] | several | - | ACSL4 | -
RE3446X_REVNo2: Long-Chain-Fatty-Acid- Coenzyme A Ligase (reversible) (No2) | 0.00023148 prot_O95573 [extracellular] + pmet_RE3446X_REV [peroxisome] => 10,11-dihydro-12-epi-LTB4 [peroxisome] + ATP [peroxisome] + CoA [peroxisome] | several | - | ACSL3 | -
RE3446X_REVNo3: Long-Chain-Fatty-Acid- Coenzyme A Ligase (reversible) (No3) | 0.00023148 prot_O14975 [extracellular] + pmet_RE3446X_REV [peroxisome] => 10,11-dihydro-12-epi-LTB4 [peroxisome] + ATP [peroxisome] + CoA [peroxisome] | several | - | SLC27A2 | -
RE3446X_REVNo4: Long-Chain-Fatty-Acid- Coenzyme A Ligase (reversible) (No4) | 0.00023148 prot_P33121 [extracellular] + pmet_RE3446X_REV [peroxisome] => 10,11-dihydro-12-epi-LTB4 [peroxisome] + ATP [peroxisome] + CoA [peroxisome] | several | - | ACSL1 | -
RE3446X_REVNo5: Long-Chain-Fatty-Acid- Coenzyme A Ligase (reversible) (No5) | 0.00023148 prot_Q9ULC5 [extracellular] + pmet_RE3446X_REV [peroxisome] => 10,11-dihydro-12-epi-LTB4 [peroxisome] + ATP [peroxisome] + CoA [peroxisome] | several | - | ACSL5 | -
RE3446XNo2: Long-Chain-Fatty-Acid- Coenzyme A Ligase (No2) | 0.0095785 prot_O95573 [extracellular] + pmet_RE3446X [peroxisome] => 10,11-dihydro-LTB4-CoA [peroxisome] + AMP [peroxisome] + PPi [peroxisome] | several | - | ACSL3 | -
RE3446XNo3: Long-Chain-Fatty-Acid- Coenzyme A Ligase (No3) | 0.0095785 prot_O14975 [extracellular] + pmet_RE3446X [peroxisome] => 10,11-dihydro-LTB4-CoA [peroxisome] + AMP [peroxisome] + PPi [peroxisome] | several | - | SLC27A2 | -
RE3446XNo4: Long-Chain-Fatty-Acid- Coenzyme A Ligase (No4) | 0.0095785 prot_P33121 [extracellular] + pmet_RE3446X [peroxisome] => 10,11-dihydro-LTB4-CoA [peroxisome] + AMP [peroxisome] + PPi [peroxisome] | several | - | ACSL1 | -
RE3446XNo5: Long-Chain-Fatty-Acid- Coenzyme A Ligase (No5) | 0.0095785 prot_Q9ULC5 [extracellular] + pmet_RE3446X [peroxisome] => 10,11-dihydro-LTB4-CoA [peroxisome] + AMP [peroxisome] + PPi [peroxisome] | several | - | ACSL5 | -